Valine, leucine, and isoleucine metabolism in Enterococcus faecalis TX0043
Subsystem of AGORA2 Enterococcus faecalis TX0043, a genome-scale metabolic model of Enterococcus faecalis TX0043, version 2.01. It holds 17 reactions and 11 genes.

1. (S)-2-methylbutanoyl-CoA:enzyme N6-(dihydrolipoyl)lysine S-(2-methylbutanoyl)transferase, EC 2.3.1.168
   2-methylbutanoyl-CoA(4-) + dihydrolipoamide ⇌ S-(2-Methylbutanoyl)-dihydrolipoamide + CoA  (cytosol)
   Genes: HMPREF9503_RS10145
   MetaNetX MNXR80058

2. 3-methylbutanoyl-CoA:enzyme N6-(dihydrolipoyl)lysine, EC 2.3.1.168
   dihydrolipoamide + Isovaleryl-CoA ⇌ S-(2-Methylbutanoyl)-dihydrolipoamide + CoA  (cytosol)
   Genes: HMPREF9503_RS10145
   MetaNetX MNXR80105

3. LPAMMBT2, EC 1.2.4.4
   2-Methyl-1-hydroxybutyl-TPP + lipoamide ⇌ S-(2-Methylbutanoyl)-dihydrolipoamide + Thiamine diphosphate  (cytosol)
   Genes: HMPREF9503_RS10140 and HMPREF9503_RS10135
   MetaNetX MNXR80309

4. Branched-chain alpha-keto acid dehydrogenase, E1 component, beta subunit (EC 1.2.4.4)
   3-methyl-2-oxobutanoate + H+ + Thiamine diphosphate → 2-Methyl-1-hydroxypropyl-TPP + CO2  (cytosol)
   Genes: HMPREF9503_RS10140 and HMPREF9503_RS10135
   MetaNetX MNXR75110

5. LPAMMPT, EC 1.2.4.4
   2-Methyl-1-hydroxypropyl-TPP + lipoamide ⇌ S-(2-Methylpropanoyl)-dihydrolipoamide + Thiamine diphosphate  (cytosol)
   Genes: HMPREF9503_RS10135 and HMPREF9503_RS10140
   MetaNetX MNXR80306

6. 2-methylpropanoyl-coa[c]:enzyme N6-(dihydrolipoyl)lysine, EC 2.3.1.168
   dihydrolipoamide + isobutyryl-CoA(4-) ⇌ S-(2-Methylpropanoyl)-dihydrolipoamide + CoA  (cytosol)
   Genes: HMPREF9503_RS10145
   MetaNetX MNXR79575

7. 3 methyl 2 oxopentanoate decarboxylase, EC 1.2.4.4
   3-methyl-2-oxopentanoate + H+ + Thiamine diphosphate → 2-Methyl-1-hydroxybutyl-TPP + CO2  (cytosol)
   Genes: HMPREF9503_RS10135 and HMPREF9503_RS10140
   MetaNetX MNXR80308

8. 4-methyl-2-oxopentanoate decarboxylase, EC 1.2.4.4
   4-methyl-2-oxopentanoate + H+ + Thiamine diphosphate → 3-Methyl-1-hydroxybutyl-TPP + CO2  (cytosol)
   Genes: HMPREF9503_RS10135 and HMPREF9503_RS10140
   MetaNetX MNXR75112

9. LPAMMBT, EC 1.2.4.4
   3-Methyl-1-hydroxybutyl-TPP + lipoamide ⇌ S-(3-Methylbutanoyl)-dihydrolipoamide + Thiamine diphosphate  (cytosol)
   Genes: HMPREF9503_RS10140 and HMPREF9503_RS10135
   MetaNetX MNXR80307

10. pyruvatethiamin diphosphate acetaldehydetransferase, EC 2.2.1.6
   H+ + Pyruvate + Thiamine diphosphate → CO2 + Hydroxy ethyl Thiamin diphosphate  (cytosol)
   Genes: HMPREF9503_RS03495 or (HMPREF9503_RS11345 and HMPREF9503_RS11340) or WP_002357923.1
   MetaNetX MNXR73600

11. Lipoamide synthase, EC 1.2.4.1
   S-Acetyldihydrolipoamide + Thiamine diphosphate → Hydroxy ethyl Thiamin diphosphate + lipoamide  (cytosol)
   Genes: HMPREF9503_RS11345 and HMPREF9503_RS11340
   MetaNetX MNXR79609

12. acetolactate synthase, EC 2.2.1.6
   H+ + 2 Pyruvate → (S)-2-Acetolactate + CO2  (cytosol)
   Genes: WP_002357923.1
   MetaNetX MNXR68259

13. (2S)-alpha-Leucine 2,3-aminomutase
   L-leucine ⇌ (3R)-beta-Leucine  (cytosol)
   Genes: WP_002363007.1 or HMPREF9503_RS15265

14. Isoleucine Transaminase, EC 2.6.1.42
   2-Oxoglutarate + L-isoleucine ⇌ 3-methyl-2-oxopentanoate + L-glutamate  (cytosol)
   Genes: 749500.3.1218_18.peg
   Rhea 24804; KEGG R02199; MetaNetX MNXR96228

15. Leucine Transaminase, EC 2.6.1.42, 2.6.1.6, 2.6.1.67
   2-Oxoglutarate + L-leucine ⇌ 4-methyl-2-oxopentanoate + L-glutamate  (cytosol)
   Genes: 749500.3.1218_18.peg
   Rhea 18324; KEGG R01090; MetaNetX MNXR96229

16. Valine Transaminase, EC 2.6.1.42, 2.6.1.6
   2-Oxoglutarate + L-valine ⇌ 3-methyl-2-oxobutanoate + L-glutamate  (cytosol)
   Genes: 749500.3.1218_18.peg
   KEGG R01214; MetaNetX MNXR96230

17. (2R,3S)-2-methylmalyl-CoA hydro-lyase (2-methylfumaryl-CoA-forming)
   L-erythro-3-Methylmalyl-CoA ⇌ H2O + H+ + Mesaconyl-CoA  (cytosol)
   Genes: WP_002357164.1

Genes: HMPREF9503_RS10145, HMPREF9503_RS10140, HMPREF9503_RS10135, WP_002357923.1, HMPREF9503_RS03495, HMPREF9503_RS11345, HMPREF9503_RS11340, WP_002363007.1, HMPREF9503_RS15265, 749500.3.1218_18.peg, WP_002357164.1